Cardiolipin Biosynthesis CL(i-13:0/16:0/i-21:0/22:0) (SMP0687033)

Organism: Rattus norvegicus
Category: Metabolite Pathway / Metabolic
Propagated by homology from SMP0235620

Description
Cardiolipin (CL) is an important component of the inner mitochondrial membrane where it constitutes about 20% of the total lipid composition. It is essential for the optimal function of numerous enzymes that are involved in mitochondrial energy metabolism (Wikipedia). Cardiolipin biosynthesis occurs mainly in the mitochondria, but there also exists an alternative synthesis route for CDP-diacylglycerol that takes place in the endoplasmic reticulum. This second route may supplement this pathway. All membrane-localized enzymes are coloured dark green in the image. First, dihydroxyacetone phosphate (or glycerone phosphate) from glycolysis is used by the cytosolic enzyme glycerol-3-phosphate dehydrogenase [NAD(+)] to synthesize sn-glycerol 3-phosphate. Second, the mitochondrial outer membrane enzyme glycerol-3-phosphate acyltransferase esterifies an acyl-group to the sn-1 position of sn-glycerol 3-phosphate to form 1-acyl-sn-glycerol 3-phosphate (lysophosphatidic acid or LPA). Third, the enzyme 1-acyl-sn-glycerol-3-phosphate acyltransferase converts LPA into phosphatidic acid (PA or 1,2-diacyl-sn-glycerol 3-phosphate) by esterifying an acyl-group to the sn-2 position of the glycerol backbone. PA is then transferred to the inner mitochondrial membrane to continue cardiolipin synthesis. Fourth, magnesium-dependent phosphatidate cytidylyltransferase catalyzes the conversion of PA into CDP-diacylglycerol. Fifth, CDP-diacylglycerol--glycerol-3-phosphate 3-phosphatidyltransferase synthesizes phosphatidylglycerophosphate (PGP). Sixth, phosphatidylglycerophosphatase and protein-tyrosine phosphatase dephosphorylates PGP to form phosphatidylglycerol (PG). Last, cardiolipin synthase catalyzes the synthesis of cardiolipin by transferring a phosphatidyl group from a second CDP-diacylglycerol to PG. It requires a divalent metal cation cofactor.

References
PMID 15057822, PMID 22673903, PMID 15489334, PMID 15632090